Pathway: DNA replication - Francisella tularensis subsp. tularensis SCHU S4
KEGG pathway ftu03030
Organism: Francisella tularensis subsp. tularensis SCHU S4 (Prokaryotes > Bacteria > other Gammaproteobacteria > Francisella)
Genes are placed on KEGG's reference pathway by orthology. The organism may not use every step.
Class: Genetic Information Processing > Replication and repair

A complex network of interacting proteins and enzymes is required for DNA replication. Generally, DNA replication follows a multistep enzymatic pathway. At the DNA replication fork, a DNA helicase (DnaB or MCM complex) precedes the DNA synthetic machinery and unwinds the duplex parental DNA in cooperation with the SSB or RPA. On the leading strand, replication occurs continuously in a 5 to 3 direction, whereas on the lagging strand, DNA replication occurs discontinuously by synthesis and joining of short Okazaki fragments. In prokaryotes, the leading strand replication apparatus consists of a DNA polymerase (pol III core), a sliding clamp (beta), and a clamp loader (gamma delta complex). The DNA primase (DnaG) is needed to form RNA primers. Normally, during replication of the lagging-strand DNA template, an RNA primer is removed either by an RNase H or by the 5 to 3 exonuclease activity of DNA pol I, and the DNA ligase joins the Okazaki fragments. In eukaryotes, three DNA polymerases (alpha, delta, and epsilon) have been identified. DNA primase forms a permanent complex with DNA polymerase alpha. PCNA and RFC function as a clamp and a clamp loader. FEN 1 and RNase H1 remove the RNA from the Okazaki fragments and DNA ligase I joins the DNA.

Genes:
  dnaQ (FTT_0548): DNA polymerase III subunit epsilon [K02342; EC 2.7.7.7]
  dnaE (FTT_0402): DNA polymerase III subunit alpha [K02337; EC 2.7.7.7]
  dnaX (FTT_0190c): DNA polymerase III subunit gamma and tau [K02343; EC 2.7.7.7]
  holB (FTT_0460): DNA polymerase III subunit delta' [K02341; EC 2.7.7.7]
  holA (FTT_0197c): DNA polymerase III subunit delta [K02340; EC 2.7.7.7]
  holC (FTT_0298): DNA polymerase III subunit chi [K02339; EC 2.7.7.7]
  dnaN (FTT_0002): DNA polymerase III subunit beta [K02338; EC 2.7.7.7]
  dnaB (FTT_1059c): replicative DNA helicase [K02314; EC 5.6.2.3]
  dnaG (FTT_1036c): DNA primase [K02316; EC 2.7.7.101]
  ssb (FTT_1752): single-strand binding protein [K03111]
  rnhA (FTT_0590): ribonuclease H [K03469; EC 3.1.26.4]
  rnhB (FTT_1278c): ribonuclease HII [K03470; EC 3.1.26.4]
  polA (FTT_0111): DNA polymerase I [K02335; EC 2.7.7.7]
  ligN (FTT_1387c): DNA ligase [K01972; EC 6.5.1.2]
